# Metabolic pathways - Corynebacterium matruchotii (part 5 of 5)
KEGG pathway cmat01100
Organism: Corynebacterium matruchotii (Prokaryotes > Bacteria > Actinomycetota > Corynebacterium)
Derived from the reference map by orthology, which does not show that the pathway is active here.
Only part of this genome's gene assignments is listed here.

Further reactions:
Inositol 1-phosphate <=> myo-Inositol. Inositol 1-phosphate + H2O <=> myo-Inositol + Orthophosphate (R01185, EC 3.1.3.25). Catalysed by myo-inositol-1(or 4)-monophosphatase: HBA49_01160, HBA49_02110.
1-Phosphatidyl-D-myo-inositol <=> Phosphatidyl-myo-inositol monomannoside. GDP-D-mannose + 1-Phosphatidyl-D-myo-inositol <=> GDP + Phosphatidyl-myo-inositol monomannoside (R12038, EC 2.4.1.345). Catalysed by phosphatidyl-myo-inositol alpha-mannosyltransferase: HBA49_01000.
Phosphatidyl-myo-inositol monomannoside <=> Triacylated phosphatidyl-myo-inositol monomannoside. Acyl-CoA + Phosphatidyl-myo-inositol monomannoside <=> CoA + Triacylated phosphatidyl-myo-inositol monomannoside (R12039, EC 2.3.1.265). Catalysed by phosphatidylinositol dimannoside acyltransferase: HBA49_01005.
Triacylated phosphatidyl-myo-inositol monomannoside <=> Triacylated phosphatidyl-myo-inositol dimannoside. GDP-D-mannose + Triacylated phosphatidyl-myo-inositol monomannoside <=> GDP + Triacylated phosphatidyl-myo-inositol dimannoside (R12041, EC 2.4.1.346). Catalysed by phosphatidyl-myo-inositol dimannoside synthase: HBA49_02480.
Phosphatidyl-myo-inositol monomannoside <=> Phosphatidyl-myo-inositol dimannoside. GDP-D-mannose + Phosphatidyl-myo-inositol monomannoside <=> GDP + Phosphatidyl-myo-inositol dimannoside (R12040, EC 2.4.1.346). Catalysed by phosphatidyl-myo-inositol dimannoside synthase: HBA49_02480.
Phosphatidyl-myo-inositol dimannoside <=> Triacylated phosphatidyl-myo-inositol dimannoside. Acyl-CoA + Phosphatidyl-myo-inositol dimannoside <=> CoA + Triacylated phosphatidyl-myo-inositol dimannoside (R12042, EC 2.3.1.265). Catalysed by phosphatidylinositol dimannoside acyltransferase: HBA49_01005.
2-Polyprenyl-6-methoxy-1,4-benzoquinone <=> 2-Polyprenyl-3-methyl-6-methoxy-1,4-benzoquinone. 2-Polyprenyl-6-methoxy-1,4-benzoquinone + S-Adenosyl-L-methionine <=> 2-Polyprenyl-3-methyl-6-methoxy-1,4-benzoquinone + S-Adenosyl-L-homocysteine (R08774). Catalysed by demethylmenaquinone methyltransferase / 2-methoxy-6-polyprenyl-1,4-benzoquinol methylase: HBA49_08510.
meso-2,6-Diaminoheptanedioate <=> UDP-N-acetylmuramoyl-L-alanyl-gamma-D-glutamyl-meso-2,6-diaminopimelate. ATP + UDP-N-acetylmuramoyl-L-alanyl-D-glutamate + meso-2,6-Diaminoheptanedioate <=> ADP + Orthophosphate + UDP-N-acetylmuramoyl-L-alanyl-gamma-D-glutamyl-meso-2,6-diaminopimelate (R02788, EC 6.3.2.13). Catalysed by UDP-N-acetylmuramoyl-L-alanyl-D-glutamate--2,6-diaminopimelate ligase: HBA49_02375.
UDP-N-acetylmuramoyl-L-alanyl-gamma-D-glutamyl-meso-2,6-diaminopimelate <=> UDP-N-acetylmuramoyl-L-alanyl-D-glutamyl-6-carboxy-L-lysyl-D-alanyl-D-alanine. ATP + UDP-N-acetylmuramoyl-L-alanyl-gamma-D-glutamyl-meso-2,6-diaminopimelate + D-Alanyl-D-alanine <=> ADP + Orthophosphate + UDP-N-acetylmuramoyl-L-alanyl-D-glutamyl-6-carboxy-L-lysyl-D-alanyl-D-alanine (R04617, EC 6.3.2.10). Catalysed by UDP-N-acetylmuramoyl-tripeptide--D-alanyl-D-alanine ligase: HBA49_02370.
UDP-N-acetylmuramoyl-L-alanyl-D-glutamyl-6-carboxy-L-lysyl-D-alanyl-D-alanine <=> Undecaprenyl-diphospho-N-acetylmuramoyl-L-alanyl-D-glutamyl-meso-2,6-diaminopimeloyl-D-alanyl-D-alanine. UDP-N-acetylmuramoyl-L-alanyl-D-glutamyl-6-carboxy-L-lysyl-D-alanyl-D-alanine + di-trans,poly-cis-Undecaprenyl phosphate <=> UMP + Undecaprenyl-diphospho-N-acetylmuramoyl-L-alanyl-D-glutamyl-meso-2,6-diaminopimeloyl-D-alanyl-D-alanine (R05630, EC 2.7.8.13). Catalysed by phospho-N-acetylmuramoyl-pentapeptide-transferase: HBA49_02365.
Undecaprenyl-diphospho-N-acetylmuramoyl-L-alanyl-D-glutamyl-meso-2,6-diaminopimeloyl-D-alanyl-D-alanine <=> Undecaprenyl-diphospho-N-acetylmuramoyl-(N-acetylglucosamine)-L-alanyl-D-glutamyl-meso-2,6-diaminopimeloyl-D-alanyl-D-alanine. Undecaprenyl-diphospho-N-acetylmuramoyl-L-alanyl-D-glutamyl-meso-2,6-diaminopimeloyl-D-alanyl-D-alanine + UDP-N-acetyl-alpha-D-glucosamine <=> Undecaprenyl-diphospho-N-acetylmuramoyl-(N-acetylglucosamine)-L-alanyl-D-glutamyl-meso-2,6-diaminopimeloyl-D-alanyl-D-alanine + UDP (R05032, EC 2.4.1.227). Catalysed by UDP-N-acetylglucosamine--N-acetylmuramyl-(pentapeptide) pyrophosphoryl-undecaprenol N-acetylglucosamine transferase: murG (HBA49_02350).
Sucrose <=> D-Glucose + D-Fructose. Sucrose + H2O <=> D-Fructose + D-Glucose (R00801, EC 3.2.1.20, 3.2.1.26). Catalysed by alpha-glucosidase: HBA49_08785; beta-fructofuranosidase: HBA49_09130, HBA49_11520.
UDP-glucose <=> alpha,alpha'-Trehalose 6-phosphate. UDP-glucose + alpha-D-Glucose 6-phosphate <=> UDP + alpha,alpha'-Trehalose 6-phosphate (R02737, EC 2.4.1.15). Catalysed by trehalose 6-phosphate synthase: HBA49_04790.
alpha,alpha'-Trehalose 6-phosphate <=> D-Glucose. H2O + alpha,alpha'-Trehalose 6-phosphate <=> D-Glucose + D-Glucose 6-phosphate (R00837, EC 3.2.1.93). Catalysed by trehalose-6-phosphate hydrolase: treC (HBA49_09800).
alpha,alpha'-Trehalose 6-phosphate <=> alpha,alpha-Trehalose. alpha,alpha'-Trehalose 6-phosphate + H2O <=> alpha,alpha-Trehalose + Orthophosphate (R02778, EC 3.1.3.12). Catalysed by trehalose 6-phosphate phosphatase: otsB (HBA49_04800).
O-Succinyl-L-homoserine <=> 2-Oxobutanoate. O-Succinyl-L-homoserine + H2O <=> 2-Oxobutanoate + Succinate + Ammonia (R00999, EC 2.5.1.48). Catalysed by cystathionine gamma-synthase: HBA49_03550.
O-Succinyl-L-homoserine <=> L-Homocysteine. O-Succinyl-L-homoserine + Hydrogen sulfide <=> L-Homocysteine + Succinate (R01288, EC 2.5.1.48). Catalysed by cystathionine gamma-synthase: HBA49_03550.
3-Hydroxyanthranilate <=> Cinnavalininate. 2 3-Hydroxyanthranilate + 4 Oxygen <=> Cinnavalininate + 2 Superoxide + 2 Hydrogen peroxide + 2 H+ (R02670, EC 1.11.1.6). Catalysed by catalase: HBA49_08065.
Nicotinate D-ribonucleotide <=> Nicotinate. Nicotinate D-ribonucleotide + Diphosphate + ADP + Orthophosphate <=> Nicotinate + 5-Phospho-alpha-D-ribose 1-diphosphate + ATP + H2O + H+ (R01724, EC 6.3.4.21). Catalysed by nicotinate phosphoribosyltransferase: HBA49_03935.
Nicotinate <=> Nicotinamide. Nicotinamide + H2O <=> Nicotinate + Ammonia (R01268, EC 3.5.1.19). Catalysed by nicotinamidase/pyrazinamidase: HBA49_03705.
Nicotinate D-ribonucleotide <=> Deamino-NAD+. Deamino-NAD+ + H2O <=> AMP + Nicotinate D-ribonucleotide (R03004, EC 3.6.1.22). Catalysed by NAD+ diphosphatase: HBA49_10200.
NAD+ <=> NADP+. ATP + NAD+ <=> ADP + NADP+ (R00104, EC 2.7.1.23). Catalysed by NAD+ kinase: HBA49_12665.
NAD+ <=> Nicotinamide. NAD+ + Histone N6-acetyl-L-lysine + H2O <=> Nicotinamide + Histone-L-lysine + O-Acetyl-ADP-ribose + H+ (R10633, EC 2.3.1.286). Catalysed by NAD-dependent protein deacetylase/lipoamidase: HBA49_07585.
NAD+ <=> Nicotinamide. NAD+ + Protein N6-acetyl-L-lysine + H2O <=> Nicotinamide + Protein lysine + O-Acetyl-ADP-ribose + H+ (R10634, EC 2.3.1.286). Catalysed by NAD-dependent protein deacetylase/lipoamidase: HBA49_07585.
dGDP <=> dGTP. dGTP + Pyruvate <=> dGDP + Phosphoenolpyruvate (R01858, EC 2.7.1.40). Catalysed by pyruvate kinase: pyk.
dGDP <=> dGMP. ATP + dGMP <=> ADP + dGDP (R02090, EC 2.7.4.8). Catalysed by guanylate kinase: gmk.
dCDP <=> dCMP. ATP + dCMP <=> ADP + dCDP (R01665, EC 2.7.4.25). Catalysed by CMP/dCMP kinase: HBA49_00020.
L-Alanine <=> Pyruvate. L-Alanine + NAD+ + H2O <=> Pyruvate + Ammonia + NADH + H+ (R00396, EC 1.4.1.1). Catalysed by alanine dehydrogenase: ald (HBA49_12315).
L-Alanine <=> D-Alanine (R00401, EC 5.1.1.1). Catalysed by alanine racemase: HBA49_09430.
Indole <=> L-Tryptophan. L-Serine + Indole <=> L-Tryptophan + H2O (R00674, EC 4.2.1.20). Catalysed by tryptophan synthase alpha chain: trpA; tryptophan synthase beta chain: trpB.
Pyridoxamine phosphate <=> Pyridoxamine. ATP + Pyridoxamine <=> ADP + Pyridoxamine phosphate (R02493, EC 2.7.1.35). Catalysed by pyridoxine kinase: pdxY.
O-Phospho-L-serine <=> L-Cysteine. O-Phospho-L-serine + Hydrogen sulfide <=> L-Cysteine + Orthophosphate (R07274, EC 2.5.1.47). Catalysed by cysteine synthase: cysK.
dTTP <=> dTMP. dTTP + H2O <=> dTMP + Diphosphate (R11323, EC 3.6.1.-). Catalysed by nucleoside triphosphate pyrophosphatase: maf.
Biotin <=> Biotinyl-5'-AMP. ATP + Biotin <=> Diphosphate + Biotinyl-5'-AMP (R01074, EC 6.3.4.15). Catalysed by BirA family transcriptional regulator, biotin operon repressor / biotin---[acetyl-CoA-carboxylase] ligase: HBA49_09895.
Biotinyl-5'-AMP <=> Holo-[carboxylase]. Biotinyl-5'-AMP + Apo-[carboxylase] <=> AMP + Holo-[carboxylase] (R05145, EC 6.3.4.15). Catalysed by BirA family transcriptional regulator, biotin operon repressor / biotin---[acetyl-CoA-carboxylase] ligase: HBA49_09895.
HCO3- <=> CO2. HCO3- + H+ <=> CO2 + H2O (R10092, EC 4.2.1.1). Catalysed by carbonic anhydrase: HBA49_04905.
ADP-glucose <=> alpha-Maltose 1-phosphate. ADP-glucose + D-Glucose 1-phosphate <=> ADP + alpha-Maltose 1-phosphate (R11530, EC 2.4.1.342). Catalysed by alpha-maltose-1-phosphate synthase: glgA (HBA49_11525).
alpha-Maltose 1-phosphate <=> Amylose. alpha-Maltose 1-phosphate + Amylose(n) <=> Orthophosphate + Amylose(n+2) (R09994, EC 2.4.99.16). Catalysed by starch synthase (maltosyl-transferring): HBA49_12045.
Starch <=> Dextrin. Starch <=> Dextrin + Maltose (R02112, EC 3.2.1.133). Catalysed by cyclomaltodextrinase / maltogenic alpha-amylase / neopullulanase: HBA49_04280.
Cyclomaltodextrin <=> Maltodextrin. Cyclomaltodextrin + H2O <=> Maltodextrin (R03122, EC 3.2.1.54). Catalysed by cyclomaltodextrinase / maltogenic alpha-amylase / neopullulanase: HBA49_04280.
Maltodextrin <=> Maltose. Maltodextrin + H2O <=> Maltose (R11262, EC 3.2.1.133). Catalysed by cyclomaltodextrinase / maltogenic alpha-amylase / neopullulanase: HBA49_04280.
Maltose <=> D-Glucose. Maltose + H2O <=> 2 D-Glucose (R00028, EC 3.2.1.20). Catalysed by alpha-glucosidase: HBA49_08785.
Maltose <=> D-Glucose. Amylose + n D-Glucose <=> n Maltose (R05196, EC 2.4.1.25). Catalysed by 4-alpha-glucanotransferase: HBA49_03050.
Maltose <=> alpha-Maltose 1-phosphate. ATP + Maltose <=> ADP + alpha-Maltose 1-phosphate (R09945, EC 2.7.1.175). Catalysed by maltokinase: HBA49_03120.
Tetrahydrobiopterin <=> 7,8-Dihydrobiopterin. Tetrahydrobiopterin + NADP+ <=> 7,8-Dihydrobiopterin + NADPH + H+ (R11765, EC 1.5.1.3). Catalysed by dihydrofolate reductase: HBA49_10610.
Molybdoenzyme molybdenum cofactor <=> Guanylyl molybdenum cofactor. Molybdoenzyme molybdenum cofactor + GTP <=> Guanylyl molybdenum cofactor + Diphosphate (R11581, EC 2.7.7.77). Catalysed by molybdenum cofactor guanylyltransferase: HBA49_11910.
Propanoate <=> Propanoyl phosphate. ATP + Propanoate <=> ADP + Propanoyl phosphate (R01353, EC 2.7.2.1). Catalysed by acetate kinase: HBA49_05170.
D-Tagatose 6-phosphate <=> D-Tagatose 1,6-bisphosphate. D-Tagatose 6-phosphate + ATP <=> D-Tagatose 1,6-bisphosphate + ADP (R03236, EC 2.7.1.11). Catalysed by ATP-dependent phosphofructokinase / diphosphate-dependent phosphofructokinase: HBA49_12310.
myo-Inositol 4-phosphate <=> myo-Inositol. myo-Inositol 4-phosphate + H2O <=> myo-Inositol + Orthophosphate (R01186, EC 3.1.3.25). Catalysed by myo-inositol-1(or 4)-monophosphatase: HBA49_01160, HBA49_02110.
L-Glutamate 5-semialdehyde <=> L-Glutamate. L-Glutamate 5-semialdehyde + NAD+ + H2O <=> L-Glutamate + NADH + H+ (R00245, EC 1.2.1.88). Catalysed by RHH-type transcriptional regulator, proline utilization regulon repressor / proline dehydrogenase / delta 1-pyrroline-5-carboxylate dehydrogenase: HBA49_10960.
3'-Phosphoadenylyl sulfate <=> Adenylyl sulfate. 3'-Phosphoadenylyl sulfate + H2O <=> Adenylyl sulfate + Orthophosphate (R00508, EC 3.1.3.7). Catalysed by 3'(2'), 5'-bisphosphate nucleotidase: HBA49_10625; bifunctional oligoribonuclease and PAP phosphatase NrnA: HBA49_01555.
UDP-L-arabinose <=> UDP-L-arabinofuranose (R09009, EC 5.4.99.9). Catalysed by UDP-galactopyranose mutase: glf.
Raffinose <=> Melibiose. Raffinose + H2O <=> Melibiose + D-Fructose (R02410, EC 3.2.1.26). Catalysed by beta-fructofuranosidase: HBA49_09130, HBA49_11520.
Stachyose <=> D-Gal alpha 1->6D-Gal alpha 1->6D-Glucose. Stachyose + H2O <=> D-Gal alpha 1->6D-Gal alpha 1->6D-Glucose + D-Fructose (R03635, EC 3.2.1.26). Catalysed by beta-fructofuranosidase: HBA49_09130, HBA49_11520.
sn-Glycerol 3-phosphate <=> Glycerol. sn-Glycerol 3-phosphate + H2O <=> Glycerol + Orthophosphate (R00841, EC 3.1.3.21). Catalysed by glycerol-1-phosphatase: HBA49_12675.
sn-Glycerol 3-phosphate <=> Glycerone phosphate. sn-Glycerol 3-phosphate + NAD+ <=> Glycerone phosphate + NADH + H+ (R00842, EC 1.1.1.94). Catalysed by glycerol-3-phosphate dehydrogenase (NAD(P)+): HBA49_12550.
sn-Glycerol 3-phosphate <=> Glycerone phosphate. sn-Glycerol 3-phosphate + NADP+ <=> Glycerone phosphate + NADPH + H+ (R00844, EC 1.1.1.94). Catalysed by glycerol-3-phosphate dehydrogenase (NAD(P)+): HBA49_12550.
sn-Glycerol 3-phosphate <=> Glycerol. ATP + Glycerol <=> ADP + sn-Glycerol 3-phosphate (R00847, EC 2.7.1.30). Catalysed by glycerol kinase: glpK (HBA49_00055).
1,2-Diacyl-sn-glycerol <=> 1,2-Diacyl-3-alpha-D-glucosyl-sn-glycerol. UDP-glucose + 1,2-Diacyl-sn-glycerol <=> UDP + 1,2-Diacyl-3-alpha-D-glucosyl-sn-glycerol (R10850, EC 2.4.1.337). Catalysed by 1,2-diacylglycerol 3-alpha-glucosyltransferase: HBA49_03755.
CDP-diacylglycerol <=> Phosphatidylglycerophosphate. CDP-diacylglycerol + sn-Glycerol 3-phosphate <=> CMP + Phosphatidylglycerophosphate (R01801, EC 2.7.8.5). Catalysed by CDP-diacylglycerol---glycerol-3-phosphate 3-phosphatidyltransferase: pgsA (HBA49_01470).
Cardiolipin <=> Phosphatidylglycerol. 2 Phosphatidylglycerol <=> Cardiolipin + Glycerol (R07390, EC 2.7.8.-). Catalysed by cardiolipin synthase A/B: cls (HBA49_05120).
D-Glucose 6-phosphate <=> D-Glucose. ATP + D-Glucose <=> ADP + D-Glucose 6-phosphate (R00299, EC 2.7.1.2). Catalysed by glucokinase: HBA49_02475.
D-Glucose 6-phosphate <=> D-Fructose 6-phosphate (R00771, EC 5.3.1.9). Catalysed by glucose-6-phosphate isomerase: pgi.
Cys-Gly <=> Glycine + L-Cysteine. Cys-Gly + H2O <=> L-Cysteine + Glycine (R00899, EC 3.4.11.1, 3.4.11.2). Catalysed by leucyl aminopeptidase: HBA49_02560; aminopeptidase N: pepN (HBA49_03540), pepN (HBA49_05915).
Glutathione <=> R-S-Glutathione. RX + Glutathione <=> Halide + R-S-Glutathione (R03522, EC 2.5.1.18). Catalysed by glutathione S-transferase: HBA49_06460.
R-S-Cysteinylglycine <=> S-Substituted L-cysteine. R-S-Cysteinylglycine + H2O <=> S-Substituted L-cysteine + Glycine (R04951, EC 3.4.11.1, 3.4.11.2). Catalysed by leucyl aminopeptidase: HBA49_02560; aminopeptidase N: pepN.
Glutathione disulfide <=> Glutathione. Hydrogen peroxide + 2 Glutathione <=> Glutathione disulfide + 2 H2O (R00274, EC 1.11.1.9). Catalysed by glutathione peroxidase: HBA49_04670.
L-Asparagine <=> L-Aspartate. L-Asparagine + H2O <=> L-Aspartate + Ammonia (R00485, EC 3.5.1.1). Catalysed by L-asparaginase: HBA49_02280.
L-Asparagine <=> L-Aspartate. ATP + L-Aspartate + L-Glutamine + H2O <=> AMP + Diphosphate + L-Asparagine + L-Glutamate (R00578, EC 6.3.5.4). Catalysed by asparagine synthase (glutamine-hydrolysing): asnB (HBA49_02525).
ITP <=> IMP. ITP + H2O <=> IMP + Diphosphate (R00720, EC 3.6.1.66). Catalysed by XTP/dITP diphosphohydrolase: rdgB.
ITP <=> IDP. ATP + IDP <=> ADP + ITP (R00722, EC 2.7.4.6). Catalysed by nucleoside-diphosphate kinase: ndk.
Dolichyl phosphate D-mannose <=> GDP-mannose + Dolichyl phosphate. GDP-mannose + Dolichyl phosphate <=> GDP + Dolichyl phosphate D-mannose (R01009, EC 2.4.1.83). Catalysed by dolichol-phosphate mannosyltransferase: HBA49_00190.
D-Ribose <=> D-Ribose 5-phosphate. ATP + D-Ribose <=> ADP + D-Ribose 5-phosphate (R01051, EC 2.7.1.15). Catalysed by ribokinase: HBA49_09840.
O-Acetyl-L-homoserine <=> L-Homocysteine. O-Acetyl-L-homoserine + Hydrogen sulfide <=> L-Homocysteine + Acetate (R01287, EC 2.5.1.49). Catalysed by O-acetylhomoserine (thiol)-lyase: HBA49_09645.
Cob(I)alamin <=> Cobamide coenzyme. ATP + Cob(I)alamin <=> Triphosphate + Cobamide coenzyme (R01492, EC 2.5.1.17). Catalysed by cob(I)alamin adenosyltransferase: HBA49_04255; cob(I)alamin adenosyltransferase: cobO.
(R)-S-Lactoylglutathione <=> (R)-Lactate. (R)-S-Lactoylglutathione + H2O <=> Glutathione + (R)-Lactate (R01736, EC 3.1.2.6). Catalysed by hydroxyacylglutathione hydrolase: HBA49_00910.
O-Acetyl-L-homoserine <=> L-Homoserine. Acetyl-CoA + L-Homoserine <=> CoA + O-Acetyl-L-homoserine (R01776, EC 2.3.1.31). Catalysed by homoserine O-acetyltransferase/O-succinyltransferase: HBA49_09620.
O-Acetyl-L-homoserine <=> L-Homocysteine. O-Acetyl-L-homoserine + Thiosulfate + Thioredoxin + H+ <=> L-Homocysteine + Sulfite + Thioredoxin disulfide + Acetate (R02026). Catalysed by cystathionine gamma-synthase: HBA49_03550; O-acetylhomoserine (thiol)-lyase: HBA49_09645.
Nicotinamide D-ribonucleotide <=> NAD+. NAD+ + H2O <=> AMP + Nicotinamide D-ribonucleotide (R00103, EC 3.6.1.22). Catalysed by NAD+ diphosphatase: HBA49_10200.
Nicotinamide D-ribonucleotide <=> NAD+. ATP + Nicotinamide D-ribonucleotide <=> Diphosphate + NAD+ (R00137, EC 2.7.7.1, 2.7.7.18). Catalysed by nicotinate-nucleotide adenylyltransferase: nadD; HTH-type transcriptional regulator, transcriptional repressor of NAD biosynthesis genes: HBA49_09425.
Nicotinamide D-ribonucleotide <=> Nicotinate D-ribonucleotide. Nicotinamide D-ribonucleotide + H2O <=> Nicotinate D-ribonucleotide + Ammonia (R02322, EC 3.5.1.42). Catalysed by nicotinamide-nucleotide amidase: HBA49_01465.
Nicotinamide-beta-riboside <=> Nicotinamide D-ribonucleotide. ATP + Nicotinamide-beta-riboside <=> ADP + Nicotinamide D-ribonucleotide (R02324, EC 2.7.1.22). Catalysed by HTH-type transcriptional regulator, transcriptional repressor of NAD biosynthesis genes: HBA49_09425.
(R)-S-Lactoylglutathione <=> Methylglyoxal. (R)-S-Lactoylglutathione <=> Glutathione + Methylglyoxal (R02530, EC 4.4.1.5). Catalysed by lactoylglutathione lyase: HBA49_04030.
beta-D-Fructose 6-phosphate <=> alpha-D-Glucose 6-phosphate. alpha-D-Glucose 6-phosphate <=> beta-D-Fructose 6-phosphate (R02740, EC 5.3.1.9). Catalysed by glucose-6-phosphate isomerase: pgi.
2-Deoxy-D-ribose 5-phosphate <=> Deoxyribose. 2-Deoxy-D-ribose 5-phosphate + ADP <=> Deoxyribose + ATP (R02750, EC 2.7.1.15). Catalysed by ribokinase: HBA49_09840.
3-Oxoacyl-[acyl-carrier protein] <=> (3R)-3-Hydroxyacyl-[acyl-carrier protein]. (3R)-3-Hydroxyacyl-[acyl-carrier protein] + NADP+ <=> 3-Oxoacyl-[acyl-carrier protein] + NADPH + H+ (R02767, EC 1.1.1.100). Catalysed by 3-oxoacyl-[acyl-carrier protein] reductase: HBA49_07475, HBA49_11035.
UDP-N-acetylmuramoyl-L-alanine <=> UDP-N-acetylmuramoyl-L-alanyl-D-glutamate. ATP + UDP-N-acetylmuramoyl-L-alanine + D-Glutamate <=> ADP + Orthophosphate + UDP-N-acetylmuramoyl-L-alanyl-D-glutamate (R02783, EC 6.3.2.9). Catalysed by UDP-N-acetylmuramoylalanine--D-glutamate ligase: HBA49_02360.
UDP-N-acetylmuramoyl-L-alanyl-gamma-D-glutamyl-L-lysine <=> UDPMurNAc(oyl-L-Ala-D-gamma-Glu-L-Lys-D-Ala-D-Ala). ATP + UDP-N-acetylmuramoyl-L-alanyl-gamma-D-glutamyl-L-lysine + D-Alanyl-D-alanine <=> ADP + Orthophosphate + UDPMurNAc(oyl-L-Ala-D-gamma-Glu-L-Lys-D-Ala-D-Ala) (R04573, EC 6.3.2.10). Catalysed by UDP-N-acetylmuramoyl-tripeptide--D-alanyl-D-alanine ligase: HBA49_02370.
UDPMurNAc(oyl-L-Ala-D-gamma-Glu-L-Lys-D-Ala-D-Ala) <=> MurAc(oyl-L-Ala-D-gamma-Glu-L-Lys-D-Ala-D-Ala)-diphospho-undecaprenol. UDPMurNAc(oyl-L-Ala-D-gamma-Glu-L-Lys-D-Ala-D-Ala) + di-trans,poly-cis-Undecaprenyl phosphate <=> UMP + MurAc(oyl-L-Ala-D-gamma-Glu-L-Lys-D-Ala-D-Ala)-diphospho-undecaprenol (R05629, EC 2.7.8.13). Catalysed by phospho-N-acetylmuramoyl-pentapeptide-transferase: HBA49_02365.
MurAc(oyl-L-Ala-D-gamma-Glu-L-Lys-D-Ala-D-Ala)-diphospho-undecaprenol <=> Undecaprenyl-diphospho-N-acetylmuramoyl-(N-acetylglucosamine)-L-alanyl-gamma-D-glutamyl-L-lysyl-D-alanyl-D-alanine. MurAc(oyl-L-Ala-D-gamma-Glu-L-Lys-D-Ala-D-Ala)-diphospho-undecaprenol + UDP-N-acetyl-alpha-D-glucosamine <=> Undecaprenyl-diphospho-N-acetylmuramoyl-(N-acetylglucosamine)-L-alanyl-gamma-D-glutamyl-L-lysyl-D-alanyl-D-alanine + UDP (R05662, EC 2.4.1.227). Catalysed by UDP-N-acetylglucosamine--N-acetylmuramyl-(pentapeptide) pyrophosphoryl-undecaprenol N-acetylglucosamine transferase: murG.
Undecaprenyl-diphospho-N-acetylmuramoyl-(N-acetylglucosamine)-L-alanyl-gamma-D-glutamyl-L-lysyl-D-alanyl-D-alanine <=> Undecaprenyl-diphospho-N-acetylmuramoyl-(N-acetylglucosamine)-L-alanyl-D-isoglutaminyl-L-lysyl-D-alanyl-D-alanine. ATP + Undecaprenyl-diphospho-N-acetylmuramoyl-(N-acetylglucosamine)-L-alanyl-gamma-D-glutamyl-L-lysyl-D-alanyl-D-alanine + Ammonia <=> ADP + Orthophosphate + Undecaprenyl-diphospho-N-acetylmuramoyl-(N-acetylglucosamine)-L-alanyl-D-isoglutaminyl-L-lysyl-D-alanyl-D-alanine (R05030, EC 6.3.5.13). Catalysed by lipid II isoglutaminyl synthase (glutamine-hydrolysing): HBA49_08020; lipid II isoglutaminyl synthase (glutamine-hydrolysing): HBA49_08025.
XTP <=> Xanthosine 5'-phosphate. XTP + H2O <=> Xanthosine 5'-phosphate + Diphosphate (R02720, EC 3.6.1.66). Catalysed by XTP/dITP diphosphohydrolase: rdgB.
Pantetheine <=> Pantetheine 4'-phosphate. ATP + Pantetheine <=> ADP + Pantetheine 4'-phosphate (R02971, EC 2.7.1.33). Catalysed by type I pantothenate kinase: HBA49_11180.
UDP-N-acetylmuramoyl-L-alanine <=> UDP-N-acetylmuramate. ATP + UDP-N-acetylmuramate + L-Alanine <=> ADP + Orthophosphate + UDP-N-acetylmuramoyl-L-alanine (R03193, EC 6.3.2.8). Catalysed by UDP-N-acetylmuramate--alanine ligase: HBA49_02345.
O-Acetyl-L-homoserine <=> L-Cystathionine. O-Acetyl-L-homoserine + L-Cysteine <=> L-Cystathionine + Acetate (R03217, EC 2.5.1.48). Catalysed by cystathionine gamma-synthase: HBA49_03550.
2-Carboxy-2,5-dihydro-5-oxofuran-2-acetate <=> 2-Oxo-2,3-dihydrofuran-5-acetate. 2-Carboxy-2,5-dihydro-5-oxofuran-2-acetate <=> 2-Oxo-2,3-dihydrofuran-5-acetate + CO2 (R03470, EC 4.1.1.44). Catalysed by 4-carboxymuconolactone decarboxylase: HBA49_11345.
Carbamate <=> Carbamoyl phosphate. ATP + Carbamate <=> ADP + Carbamoyl phosphate (R01395, EC 6.3.5.5). Catalysed by carbamoyl-phosphate synthase large subunit: carB; carbamoyl-phosphate synthase small subunit: carA.
D-Allose 6-phosphate <=> D-Allulose 6-phosphate (R09030, EC 5.3.1.6). Catalysed by ribose 5-phosphate isomerase B: HBA49_03530.
L-Selenocysteine <=> L-Alanine + Hydrogen selenide. L-Selenocysteine + Reduced acceptor <=> Hydrogen selenide + L-Alanine + Acceptor (R03599, EC 4.4.1.16). Catalysed by cysteine desulfurase / selenocysteine lyase: HBA49_00550.
Glutaminyl-tRNA <=> L-Glutamyl-tRNA(Gln). Glutaminyl-tRNA + L-Glutamate + Orthophosphate + ADP <=> L-Glutamyl-tRNA(Gln) + L-Glutamine + ATP + H2O (R03905, EC 6.3.5.7). Catalysed by aspartyl-tRNA(Asn)/glutamyl-tRNA(Gln) amidotransferase subunit B: gatB (HBA49_12345); aspartyl-tRNA(Asn)/glutamyl-tRNA(Gln) amidotransferase subunit C: gatC (HBA49_12235).
L-Selenocysteine <=> L-Selenocystathionine. O-Phosphorylhomoserine + L-Selenocysteine <=> L-Selenocystathionine + Orthophosphate (R04944, EC 2.5.1.48). Catalysed by cystathionine gamma-synthase: HBA49_03550.
L-Selenocystathionine <=> Selenohomocysteine. L-Selenocystathionine + H2O <=> Selenohomocysteine + Ammonia + Pyruvate (R04941, EC 4.4.1.13). Catalysed by cysteine-S-conjugate beta-lyase: HBA49_03160.
Selenohomocysteine <=> L-Selenomethionine. Selenohomocysteine + 5-Methyltetrahydropteroyltri-L-glutamate <=> L-Selenomethionine + Tetrahydropteroyltri-L-glutamate (R09365, EC 2.1.1.13). Catalysed by 5-methyltetrahydrofolate--homocysteine methyltransferase: metH.
L-Selenomethionine <=> Selenomethionyl-tRNA(Met). ATP + L-Selenomethionine + tRNA(Met) <=> AMP + Diphosphate + Selenomethionyl-tRNA(Met) (R04773, EC 6.1.1.10). Catalysed by methionyl-tRNA synthetase: HBA49_10885.
L-Selenocysteine <=> L-Selenocystathionine. O-Succinyl-L-homoserine + L-Selenocysteine <=> L-Selenocystathionine + Succinate (R04946, EC 2.5.1.48). Catalysed by cystathionine gamma-synthase: HBA49_03550.
Cobalt-precorrin 3 <=> Cobalt-precorrin 4. Cobalt-precorrin 3 + S-Adenosyl-L-methionine <=> Cobalt-precorrin 4 + S-Adenosyl-L-homocysteine (R05809, EC 2.1.1.131). Catalysed by precorrin-2 C20-methyltransferase / precorrin-3B C17-methyltransferase: cobJ.
(S)-2-Aminobutanoate <=> 2-Oxobutanoate. (S)-2-Aminobutanoate + 2-Oxoglutarate <=> 2-Oxobutanoate + L-Glutamate (R10991, EC 2.6.1.42). Catalysed by branched-chain amino acid aminotransferase: HBA49_02555.

Other genes on the map:
atpB (HBA49_11965): F0F1 ATP synthase subunit A [K02108]
HBA49_11975: F0F1 ATP synthase subunit B [K02109]
HBA49_11970: ATP synthase F0 subunit C [K02110]
HBA49_11985: F0F1 ATP synthase subunit alpha [K02111; EC 7.1.2.2, 7.2.2.1]
atpD (HBA49_11995): F0F1 ATP synthase subunit beta [K02112; EC 7.1.2.2, 7.2.2.1]
HBA49_11980: F0F1 ATP synthase subunit delta [K02113]
HBA49_04025: F0F1 ATP synthase subunit epsilon [K02114]
HBA49_12000: F0F1 ATP synthase subunit epsilon [K02114]
HBA49_11990: F0F1 ATP synthase subunit gamma [K02115]
HBA49_02520: cytochrome c oxidase subunit II [K02275; EC 7.1.1.9]
HBA49_02510: heme-copper oxidase subunit III [K02276; EC 7.1.1.9]
HBA49_02380: penicillin-binding protein 2 [K03587; EC 3.4.16.4]
HBA49_00145: NAD(P)/FAD-dependent oxidoreductase [K03885; EC 1.6.5.9]
HBA49_02505: c-type cytochrome [K03889; EC 7.1.1.8]
HBA49_02500: ubiquinol-cytochrome c reductase iron-sulfur subunit [K03890; EC 7.1.1.8]
HBA49_02495: cytochrome bc complex cytochrome b subunit [K03891; EC 7.1.1.8]
HBA49_09695: serine hydrolase [K07258; EC 3.4.16.4]
HBA49_05025: D-alanyl-D-alanine carboxypeptidase [K07259; EC 3.4.16.4, 3.4.21.-]
HBA49_07750: galactan 5-O-arabinofuranosyltransferase [K13686; EC 2.4.2.46]
HBA49_02515: cytochrome c oxidase subunit 4 [K27109; EC 7.1.1.9]
HBA49_02635: LCP family protein [K27775]
HBA49_07625: alpha-hydroxy-acid oxidizing protein [K29125; EC 1.1.5.15]

Modules complete in this genome:
Valine/isoleucine biosynthesis, pyruvate => valine / 2-oxobutanoate => isoleucine (M00019)
Serine biosynthesis, glycerate-3P => serine (M00020)
Cysteine biosynthesis, serine => cysteine (M00021)
Shikimate pathway, phosphoenolpyruvate + erythrose-4P => chorismate (M00022)
Tryptophan biosynthesis, chorismate => tryptophan (M00023)
C10-C20 isoprenoid biosynthesis, bacteria (M00364)
C10-C20 isoprenoid biosynthesis, archaea (M00365)
Histidine biosynthesis, PRPP => histidine (M00026)
Ornithine biosynthesis, glutamate => ornithine (M00028)
Adenine ribonucleotide biosynthesis, IMP => ADP,ATP (M00049)
Guanine ribonucleotide biosynthesis, IMP => GDP,GTP (M00050)
Deoxyribonucleotide biosynthesis, ADP/GDP/CDP/UDP => dATP/dGTP/dCTP/dUTP (M00053)
beta-Oxidation, acyl-CoA synthesis (M00086)
Histidine degradation, histidine => N-formiminoglutamate => glutamate (M00045)
Citrate cycle, first carbon oxidation, oxaloacetate => 2-oxoglutarate (M00010)
Citrate cycle, second carbon oxidation, 2-oxoglutarate => oxaloacetate (M00011)
Glycolysis, core module involving three-carbon compounds (M00002)
Gluconeogenesis, oxaloacetate => fructose-6P (M00003)
Pentose phosphate pathway (Pentose phosphate cycle) (M00004)
PRPP biosynthesis, ribose-5P => PRPP (M00005)
Pentose phosphate pathway, oxidative phase, glucose-6P => ribulose-5P (M00006)
Glycolysis (Embden-Meyerhof pathway), glucose => pyruvate (M00001)
Pentose phosphate pathway, non-oxidative phase, fructose-6P => ribose-5P (M00007)
Citrate cycle (TCA cycle, Krebs cycle) (M00009)
Proline biosynthesis, glutamate => proline (M00015)
Lysine biosynthesis, succinyl-DAP pathway, aspartate => lysine (M00016)
Methionine biosynthesis, aspartate => homoserine => methionine (M00017)
Threonine biosynthesis, aspartate => homoserine => threonine (M00018)
Coenzyme A biosynthesis, pantothenate => CoA (M00120)
Cobalamin biosynthesis, cobyrinate a,c-diamide => cobalamin (M00122)
C5 isoprenoid biosynthesis, non-mevalonate pathway (M00096)
Cytochrome bc1 complex respiratory unit (M00151)
UDP-Glc biosynthesis, Glc => UDP-Glc (M00549)
Glycine cleavage system (M00621)
Isoleucine biosynthesis, threonine => 2-oxobutanoate => isoleucine (M00570)
F-type ATPase, prokaryotes and chloroplasts (M00157)
Phosphate acetyltransferase-acetate kinase pathway, acetyl-CoA => acetate (M00579)
Leucine biosynthesis, 2-oxoisovalerate => 2-oxoisocaproate (M00432)
Fatty acid biosynthesis, elongation (M00083)
CAM (Crassulacean acid metabolism), dark (M00168)
Pyruvate oxidation, pyruvate => acetyl-CoA (M00307)
Arginine biosynthesis, ornithine => arginine (M00844)
Glycogen degradation, glycogen => glucose-6P (M00855)
dTDP-L-Rha biosynthesis, Glc-1P => dTDP-L-Rha (M00793)
Lipoic acid biosynthesis, plants and bacteria, octanoyl-ACP => dihydrolipoyl-E2/H (M00881)
Pyrimidine deoxyribonucleotide biosynthesis, UDP => dTTP (M00938)
Proline degradation, proline => glutamate (M00970)
Heme biosynthesis, bacteria, glutamyl-tRNA => coproporphyrin III => heme (M00926)
UDP-GlcNAc biosynthesis, prokaryotes, Fru-6P => UDP-GlcNAc (M00909)
Thiamine salvage pathway, HMP/HET => TMP (M00899)
UDP-MurNAc biosynthesis, Fru-6P => UDP-MurNAc (M00995)
Galactofuranan biosynthesis, decaprenyl phosphate + UDP-GlcNAc (+ dTDP-Rha/UDP-Galf) => GL-5 (M00888)
Mycolic acid biosynthesis, meromycolic acid + alpha-carboxyacyl-CoA + trehalose => TMM => TDM/mAGP/GMM (M00887)
UDP-Galf biosynthesis, UDP-Glc => UDP-Galf (M01004)
GDP-Man biosynthesis, Fru-6P => GDP-Man (M01000)

Related pathways:
Glycolysis / Gluconeogenesis; Citrate cycle (TCA cycle); Pentose phosphate pathway; Pentose and glucuronate interconversions; Fructose and mannose metabolism; Galactose metabolism; Fatty acid biosynthesis; Ubiquinone and other terpenoid-quinone biosynthesis; Oxidative phosphorylation; Arginine biosynthesis; Purine metabolism; Pyrimidine metabolism; Alanine, aspartate and glutamate metabolism; Glycine, serine and threonine metabolism; Monobactam biosynthesis; Cysteine and methionine metabolism; Valine, leucine and isoleucine degradation; Valine, leucine and isoleucine biosynthesis; Lysine biosynthesis; Lysine degradation; Arginine and proline metabolism; Carbapenem biosynthesis; Histidine metabolism; Tyrosine metabolism; Tryptophan metabolism; Phenylalanine, tyrosine and tryptophan biosynthesis; Novobiocin biosynthesis; Taurine and hypotaurine metabolism; Selenocompound metabolism; Cyanoamino acid metabolism; D-Amino acid metabolism; Glutathione metabolism; Starch and sucrose metabolism; Other types of O-glycan biosynthesis; Mannose type O-glycan biosynthesis; Amino sugar and nucleotide sugar metabolism; Streptomycin biosynthesis; Polyketide sugar unit biosynthesis; Acarbose and validamycin biosynthesis; O-Antigen nucleotide sugar biosynthesis; O-Antigen repeat unit biosynthesis; Exopolysaccharide biosynthesis; Peptidoglycan biosynthesis; Teichoic acid biosynthesis; Glycerolipid metabolism; Inositol phosphate metabolism; Glycerophospholipid metabolism; Pyruvate metabolism; Glyoxylate and dicarboxylate metabolism; Propanoate metabolism; Butanoate metabolism; C5-Branched dibasic acid metabolism; One carbon pool by folate; Methane metabolism; Carbon fixation by Calvin cycle; Other carbon fixation pathways; Thiamine metabolism; Riboflavin metabolism; Vitamin B6 metabolism; Nicotinate and nicotinamide metabolism; Pantothenate and CoA biosynthesis; Biotin metabolism; Lipoic acid metabolism; Folate biosynthesis; Porphyrin metabolism; Terpenoid backbone biosynthesis; Carotenoid biosynthesis; Nitrogen metabolism; Sulfur metabolism; Biosynthesis of siderophore group nonribosomal peptides
